One subsystem of AGORA2 Streptococcus agalactiae GB00932, a genome-scale metabolic model of Streptococcus agalactiae GB00932, version 2.01: 18 reactions and 3 genes.

1. Hydrolysis of L-alanyl-L-aspartate, EC 3.4.11.23
   L-alanyl-L-aspartate + H2O <=> L-alanine + L-aspartate  (cytosol)
   Genes: (QOR44_RS04050 [WP_000631567.1] or SAG0363_RS114435) or SAG0363_RS110865

2. Hydrolysis of L-alanyl-L-glutamine, EC 3.4.11.23
   L-alanyl-L-glutamine + H2O <=> L-alanine + L-glutamine  (cytosol)
   Genes: (QOR44_RS04050 [WP_000631567.1] or SAG0363_RS114435) or SAG0363_RS110865

3. Hydrolysis of L-alanyl-L-glutamate, EC 3.4.11.23
   L-alanyl-L-glutamate + H2O <=> L-alanine + L-glutamate  (cytosol)
   Genes: (SAG0363_RS114435 or QOR44_RS04050 [WP_000631567.1]) or SAG0363_RS110865

4. Hydrolysis of L-alanylglycine, EC 3.4.11.23
   L-alanylglycine + H2O <=> L-alanine + Glycine  (cytosol)
   Genes: (QOR44_RS04050 [WP_000631567.1] or SAG0363_RS114435) or SAG0363_RS110865

5. Hydrolysis of L-alanyl-L-histidine, EC 3.4.11.23
   L-alanyl-L-histidine + H2O <=> L-alanine + L-histidine  (cytosol)
   Genes: (QOR44_RS04050 [WP_000631567.1] or SAG0363_RS114435) or SAG0363_RS110865

6. Hydrolysis of L-alanyl-L-leucine, EC 3.4.11.23
   L-alanyl-L-leucine + H2O <=> L-alanine + L-leucine  (cytosol)
   Genes: (QOR44_RS04050 [WP_000631567.1] or SAG0363_RS114435) or SAG0363_RS110865

7. Hydrolysis of L-alanyl-L-threonine, EC 3.4.11.23
   L-alanyl-L-threonine + H2O <=> L-alanine + L-threonine  (cytosol)
   Genes: (QOR44_RS04050 [WP_000631567.1] or SAG0363_RS114435) or SAG0363_RS110865

8. Hydrolysis of L-methionyl-L-alanine, EC 3.4.11.23
   H2O + L-methionyl-L-alanine <=> L-alanine + L-methionine  (cytosol)
   Genes: (QOR44_RS04050 [WP_000631567.1] or SAG0363_RS114435) or SAG0363_RS110865

9. Hydrolysis of Glycyl-L-methionine, EC 3.4.11.23
   Glycyl-L-methionine + H2O <=> Glycine + L-methionine  (cytosol)
   Genes: (SAG0363_RS114435 or QOR44_RS04050 [WP_000631567.1]) or SAG0363_RS110865

10. Hydrolysis of Glycyl-L-asparagine, EC 3.4.11.23
   Glycyl-L-asparagine + H2O <=> L-asparagine + Glycine  (cytosol)
   Genes: (SAG0363_RS114435 or QOR44_RS04050 [WP_000631567.1]) or SAG0363_RS110865

11. Hydrolysis of Glycyl-L-aspartate, EC 3.4.11.23
   Glycyl-L-aspartate + H2O <=> L-aspartate + Glycine  (cytosol)
   Genes: (QOR44_RS04050 [WP_000631567.1] or SAG0363_RS114435) or SAG0363_RS110865

12. Hydrolysis of Glycyl-L-glutamine, EC 3.4.11.23
   Glycyl-L-glutamine + H2O <=> L-glutamine + Glycine  (cytosol)
   Genes: (QOR44_RS04050 [WP_000631567.1] or SAG0363_RS114435) or SAG0363_RS110865

13. Hydrolysis of Glycyl-L-glutamate, EC 3.4.11.23
   Glycyl-L-glutamate + H2O <=> L-glutamate + Glycine  (cytosol)
   Genes: (QOR44_RS04050 [WP_000631567.1] or SAG0363_RS114435) or SAG0363_RS110865

14. Hydrolysis of Glycylleucine, EC 3.4.11.2
   Glycylleucine + H2O <=> Glycine + L-leucine  (cytosol)
   Genes: (SAG0363_RS114435 or QOR44_RS04050 [WP_000631567.1]) or SAG0363_RS110865

15. Hydrolysis of Glycylphenylalanine, EC 3.4.11.2
   Glycylphenylalanine + H2O <=> Glycine + L-phenylalanine  (cytosol)
   Genes: (SAG0363_RS114435 or QOR44_RS04050 [WP_000631567.1]) or SAG0363_RS110865

16. Hydrolysis of Prolylglycine, EC 3.4.13.18
   Glycylproline + H2O <=> Glycine + L-proline  (cytosol)
   Genes: (SAG0363_RS114435 or QOR44_RS04050 [WP_000631567.1]) or SAG0363_RS110865

17. Hydrolysis of Glycyl-L-tyrosine, EC 3.4.11.23
   Glycyl-L-tyrosine + H2O <=> Glycine + L-tyrosine  (cytosol)
   Genes: (SAG0363_RS114435 or QOR44_RS04050 [WP_000631567.1]) or SAG0363_RS110865

18. Gly-Cys aminopeptidase
   Gly-Cys + H2O => L-cysteine + Glycine  (cytosol)
   Genes: (SAG0363_RS114435 or QOR44_RS04050 [WP_000631567.1]) or SAG0363_RS110865

Genes: QOR44_RS04050, SAG0363_RS114435, SAG0363_RS110865

Subsystem: Peptide metabolism